One subsystem of bsubtilis (hollowjellyfish0405/GEM-Analysis-gapseq-AlphaGEM-Zebrafish), a genome-scale metabolic model of an organism or community that the file does not name: 8 reactions and 2 genes.

- H2O + 2 H+ + 3-Ureidopropanoate => CO2 + NH3 + beta-Alanine in the cytosol. N-Carbamoyl-beta-alanine amidohydrolase (EC 3.5.1.6), encoded by sp_O32149_O32149. KEGG R00905; MetaNetX MNXR96347.
- NADP + Hydrouracil <=> H+ + NADPH + Uracil in the cytosol. 5,6-Dihydrouracil:NADP+ oxidoreductase (EC 1.3.1.2), encoded by sp_P25996_P25996. KEGG R00978; MetaNetX MNXR97814.
- NADP + Dihydrothymine <=> H+ + NADPH + Thymine in the cytosol. 5,6-Dihydrothymine:NADP+ oxidoreductase (EC 1.3.1.2), encoded by sp_P25996_P25996. MetaNetX MNXR97815.
- H2O + 2 H+ + 3-Ureidoisobutyrate => CO2 + NH3 + 3-Aminoisobutanoate in the cytosol. 3-Ureidoisobutyrate amidohydrolase (EC 3.5.1.6), encoded by sp_O32149_O32149.
- H+ + NADPH + 5-FU <=> NADP + 5-Fluorodihydrouracil in the cytosol. 5,6-dihydro-5-fluorouracil:NADP+ 5-oxidoreductase (EC 1.3.1.2), encoded by sp_P25996_P25996. KEGG R08226; MetaNetX MNXR95070.
- H2O + 2 H+ + 2-Fluoro-3-ureidopropionic acid => CO2 + NH3 + alpha-Fluoro-beta-alanine in the cytosol. alpha-fluoro-beta-ureidopropionic acid amidohydrolase (EC 3.5.1.6), encoded by sp_O32149_O32149. KEGG R08228; MetaNetX MNXR95504.
- H2O + 2 H+ + 3-Ureidoisobutyrate => CO2 + NH3 + D-3-Amino-isobutanoate in the cytosol. 3-Ureidoisobutyrate amidohydrolase (EC 3.5.1.6), encoded by sp_O32149_O32149.
- H2O + 2 H+ + 3-Ureidoisobutyrate => CO2 + NH3 + L-3-Amino-isobutyrate in the cytosol. 3-Ureidoisobutyrate amidohydrolase (EC 3.5.1.6), encoded by sp_O32149_O32149.

Subsystem: uracil degradation I (reductive)